Path2Models BMID000000141016: Aflatoxin biosynthesis
Organism: Thermodesulfobacterium sp. (strain OPB45)
1 reaction and 2 genes.
The model assigns no subsystems; reactions are grouped by the KEGG pathway of their KEGG reaction, so a group may be only a fragment of its pathway. Arrows are two-way because the pipeline did not curate directions.

1. Acetyl-CoA:carbon-dioxide ligase (ADP-forming), EC 6.4.1.2
   H(+) + malonyl-CoA(5-) + ADP + phosphate <=> acetyl-CoA(4-) + ATP + bicarbonate  (intracellular)
   Genes: TOPB45_0712 or TOPB45_1273